Cell Envelope Biosynthesis in Mycobacterium tuberculosis H37Rv
Subsystem of iEK1008 (mtefagh/sparseQFCA.jl), a genome-scale metabolic model of Mycobacterium tuberculosis H37Rv. It holds 5 reactions and 5 genes.
The model file names no subsystems; reactions are grouped by the subsystem or pathway that their identifiers have in BiGG, VMH, KEGG or MetaCyc, so a group may be only a fragment of its pathway.

1. Fatty-acid-CoA thioesterase (octadecanoate), EC 3.1.2.2
   1 H2O + 1.42109e-14 Indole + 1.42109e-14 L-Serine + Stearoyl-CoA (n-C18:0CoA) → CoA + H+ + Octadecanoate (n-C18:0) + 1.42109e-14 L-Tryptophan  (compartment)
   Genes: tesB2 [Rv2605c] and trpB [Rv1612] and trpA [Rv1613]

2. UTP-glucose-1-phosphate uridylyltransferase (irreversible), EC 2.7.7.64, 2.7.7.9
   D-Glucose 1-phosphate + H+ + UTP C9H11N2O15P3 → Diphosphate + UDPglucose  (compartment)
   Genes: galU [Rv0993]

3. Fatty-acid-CoA thioesterase (tetradecanoate), EC 3.1.2.2
   1 H2O + 5.68434e-14 Indole + 5.68434e-14 L-Serine + Tetradecanoyl-CoA (n-C14:0CoA) → CoA + H+ + 5.68434e-14 L-Tryptophan + Tetradecanoate (n-C14:0)  (compartment)
   Genes: tesB2 [Rv2605c] and trpB [Rv1612] and trpA [Rv1613]

4. Fatty-acid-CoA thioesterase (hexadecanoate), EC 3.1.2.2, 3.1.2.22
   1 H2O + 7.10543e-13 Indole + Palmitoyl-CoA (n-C16:0CoA) + 7.10543e-13 L-Serine → CoA + H+ + Hexadecanoate (n-C16:0) + 7.10543e-13 L-Tryptophan  (compartment)
   Genes: tesB2 [Rv2605c] and trpB [Rv1612] and trpA [Rv1613]

5. Mannose-1-phosphate guanylyltransferase (GDP), EC 2.7.7.22
   GDP C10H12N5O11P2 + H+ + D-Mannose 1-phosphate → GDP-D-mannose + Phosphate  (compartment)
   Genes: manB [Rv3264c]